Organism: Bos taurus
Category: Metabolite Pathway / Metabolic
Propagated by homology from SMP0041165

Summary:
A triglyceride (TG, triacylglycerol, TAG, or triacylglyceride) is an ester derived from glycerol and three fatty acids. Triglycerides are the main constituents of body fat in humans and other animals, as well as vegetable fat. They are also present in the blood to enable the bidirectional transference of adipose fat and blood glucose from the liver, and are a major component of human skin oils (Wikipedia). De novo biosynthesis of triglycerides is also known as the phosphatidic acid pathway, and it is mainly associated with the liver and adipose tissue. All membrane-localized enzymes are coloured dark green in the image. First, dihydroxyacetone phosphate (or glycerone phosphate) from glycolysis is used by the cytosolic enzyme glycerol-3-phosphate dehydrogenase [NAD(+)] to synthesize sn-glycerol 3-phosphate. Second, the mitochondrial outer membrane enzyme glycerol-3-phosphate acyltransferase esterifies an acyl-group to the sn-1 position of sn-glycerol 3-phosphate to form 1-acyl-sn-glycerol 3-phosphate (lysophosphatidic acid or LPA). The next three steps are localized to the endoplasmic reticulum membrane. The enzyme 1-acyl-sn-glycerol-3-phosphate acyltransferase converts LPA into phosphatidic acid (1,2-diacyl-sn-glycerol 3-phosphate) by esterifying an acyl-group to the sn-2 position of the glycerol backbone. Next, magnesium-dependent phosphatidate phosphatase catalyzes the conversion of phosphatidic acid into diacylglycerol. Last, the enzyme diacylglycerol O-acyltransferase synthesizes triacylglycerol from diacylglycerol and a fatty acyl-CoA.

Reactions:
1. NADH + Dihydroxyacetone phosphate + Hydrogen Ion => NAD + Glycerol 3-phosphate; catalysed by Glycerol-3-phosphate dehydrogenase [NAD(+)], cytoplasmic (GPD1)
2. Isoheneicosanoyl-CoA + Glycerol 3-phosphate => Coenzyme A + LPA(i-21:0/0:0); catalysed by Dihydroxyacetone phosphate acyltransferase (GNPAT)
3. Transport: LPA(i-21:0/0:0) [Mitochondrial Outer Membrane] => LPA(i-21:0/0:0) [Endoplasmic Reticulum Membrane]
4. Anteisoheptadecanoyl-CoA + LPA(i-21:0/0:0) => Coenzyme A + PA(i-21:0/a-17:0); catalysed by 1-acyl-sn-glycerol-3-phosphate acyltransferase alpha (AGPAT1)
5. Water + PA(i-21:0/a-17:0) => DG(i-21:0/a-17:0/0:0) + Phosphate; catalysed by Lipin 1 (LPIN1)
6. Isohexadecanoyl-CoA + DG(i-21:0/a-17:0/0:0) => Coenzyme A + TG(i-21:0/a-17:0/i-16:0); catalysed by Diacylglycerol O-acyltransferase 1 (DGAT1)

Linked pathways:
Glycolysis via Dihydroxyacetone phosphate

Proteins:
Glycerol-3-phosphate dehydrogenase [NAD(+)], cytoplasmic (GPD1, Q5EA88); Dihydroxyacetone phosphate acyltransferase (GNPAT, A4IF87); Lipin 1 (LPIN1, E1BPE8); Diacylglycerol O-acyltransferase 1 (DGAT1, Q8MK44); 1-acyl-sn-glycerol-3-phosphate acyltransferase alpha (AGPAT1, Q95JH2)

Metabolites:
Anteisoheptadecanoyl-CoA; Coenzyme A; DG(i-21:0/a-17:0/0:0); Dihydroxyacetone phosphate; Glycerol 3-phosphate; Hydrogen Ion; Isoheneicosanoyl-CoA; Isohexadecanoyl-CoA; LPA(i-21:0/0:0); NAD; NADH; PA(i-21:0/a-17:0); Phosphate; TG(i-21:0/a-17:0/i-16:0); Water

References:
PMID 8944226, PMID 16305752, PMID 11860120, PMID 19393038, PMID 11827942, PMID 12077321

Pathway: De Novo Triacylglycerol Biosynthesis TG(i-21:0/a-17:0/i-16:0) (SMP0111416, PW112459)